Thiamine metabolism in Lactobacillus acidophilus
Subsystem of 1579.0 (lanl/friendlyNets), a genome-scale metabolic model of Lactobacillus acidophilus. It holds 4 reactions and 3 genes.
The model file names no subsystems; reactions are grouped by the subsystem or pathway that their identifiers have in BiGG, VMH, KEGG or MetaCyc, so a group may be only a fragment of its pathway.

1. ATP:4-amino-5-hydroxymethyl-2-methylpyrimidine 5-phosphotransferase (rxn02484_c0), EC 2.7.1.49
   Toxopyrimidine + ATP => 4-Amino-5-phosphomethyl-2-methylpyrimidine + ADP + H+  (cytosol)
   Genes: thiD or thiD

2. ATP:4-amino-2-methyl-5-phosphomethylpyrimidine phosphotransferase (rxn03108_c0), EC 2.7.4.7
   ATP + H+ + 4-Amino-5-phosphomethyl-2-methylpyrimidine => 4-Amino-2-methyl-5-diphosphomethylpyrimidine + ADP  (cytosol)
   Genes: thiD

3. ATP:thiamine diphosphotransferase (rxn00440_c0), EC 2.7.6.2
   Thiamin + ATP => TPP + AMP + H+  (cytosol)
   Genes: SO785_RS02285

4. 1-Deoxy-D-xylulose-5-phosphate pyruvate-lyase (carboxylating) (rxn03909_c0), EC 2.2.1.7
   Pyruvate + H+ + Glyceraldehyde3-phosphate => 1-deoxy-D-xylulose5-phosphate + CO2  (cytosol)
   Genes: SO785_RS07005